One subsystem of Stanieria-Cyanosphaera (paromita98/RECONSTRUCTION-OF-GENOME-SCALE-METABOLIC-MODEL), a genome-scale metabolic model of Stanieria cyanosphaera: 6 reactions and 3 genes.

reaction | equation | compartment | EC | gene rule | PMID
Formate:NADP+ oxidoreductase | NADP + Formate -> CO2 + NADPH | cytosol | 1.17.1.10 | NC_019748_1_1716281_1718494 | -
Formate:tetrahydrofolate ligase (ADP-forming) | ATP + Formate + Tetrahydrofolate -> Phosphate + ADP + 10-Formyltetrahydrofolate | cytosol | 6.3.4.3 | - | -
5,10-Methenyltetrahydrofolate 5-hydrolase(decyclizing) | H2O + 5-10-Methenyltetrahydrofolate <-> H+ + 10-Formyltetrahydrofolate | cytosol | 3.5.4.9 | NC_019748_1_1893762_1892908 | -
5,10-methylenetetrahydrofolate:NADP+ oxidoreductase | NADP + 5-10-Methylenetetrahydrofolate <-> NADPH + 5-10-Methenyltetrahydrofolate | cytosol | 1.5.1.5 | NC_019748_1_1893774_1892914 | -
carbon monoxide dehydrogenase/acetyl-CoA synthase (CODH/ACS) | H+ + Acetyl-CoA + H4MPT -> CoA + CO + 5-Methyl-H4MPT | cytosol | 1.2.7.4 | - | -
carbon-monoxide,water:ferredoxin oxidoreductase | H2O + CO + 2 Oxidizedferredoxin <-> 3 H+ + CO2 + 2 Reducedferredoxin | cytosol | 1.2.7.4 | - | -

Subsystem: reductive acetyl coenzyme A pathway I (homoacetogenic bacteria)